Toluene degradation - Bradyrhizobium sp. CCGE-LA001
KEGG pathway brc00623
Organism: Bradyrhizobium sp. CCGE-LA001 (Prokaryotes > Bacteria > Alphaproteobacteria > Bradyrhizobium)
Projected from a reference pathway through KEGG orthologs, so not all of it need apply to this organism.
Only part of this genome's gene assignments is listed here.
Class: Metabolism > Xenobiotics biodegradation and metabolism

Toluene degradation, toluene => benzoate (module M00538, partly present):
(1) Toluene => Benzyl alcohol. Reaction R02550.
(2) Benzyl alcohol => Benzaldehyde. Benzyl alcohol + NAD+ <=> Benzaldehyde + NADH + H+ (R01763, EC 1.1.1.90). Catalysed by aryl-alcohol dehydrogenase: BCCGELA001_30950.
(3) Benzaldehyde => Benzoate. Benzaldehyde + NAD+ + H2O <=> Benzoate + NADH + H+ (R01419, EC 1.2.1.28). Catalysed by benzaldehyde dehydrogenase (NAD): BCCGELA001_30955.

Further reactions:
* 3-Cresol => 2,3-Dihydroxytoluene. 3-Cresol + Oxygen + NADPH + H+ <=> 2,3-Dihydroxytoluene + NADP+ + H2O (R03566, EC 1.14.13.7). Catalysed by phenol 2-monooxygenase (NADPH): BCCGELA001_17695.
* 3-Hydroxybenzaldehyde => 3-Hydroxybenzoate. 3-Hydroxybenzaldehyde + NAD+ + H2O <=> 3-Hydroxybenzoate + NADH + H+ (R07667, EC 1.2.1.28). Catalysed by benzaldehyde dehydrogenase (NAD): BCCGELA001_30955.
* 4-Hydroxybenzaldehyde => 4-Hydroxybenzoate. 4-Hydroxybenzaldehyde + NAD+ + H2O <=> 4-Hydroxybenzoate + NADH + H+ (R01293, EC 1.2.1.28). Catalysed by benzaldehyde dehydrogenase (NAD): BCCGELA001_30955.
* 4-Methylcatechol => 3-Methyl-cis,cis-hexadienedioate. 4-Methylcatechol + Oxygen <=> 3-Methyl-cis,cis-hexadienedioate (R05299, EC 1.13.11.1). Catalysed by catechol 1,2-dioxygenase: BCCGELA001_35040.
* 3-Methyl-cis,cis-hexadienedioate => 4-Methylmuconolactone. 4-Methylmuconolactone <=> 3-Methyl-cis,cis-hexadienedioate (R05300, EC 5.5.1.1). Catalysed by muconate cycloisomerase: BCCGELA001_03715.
* 3-Methyl-cis,cis-hexadienedioate <=> 3-Methylmuconolactone (R09229, EC 5.5.1.1). Catalysed by muconate cycloisomerase: BCCGELA001_03715.
* 3-Chloro-2-methyldienelactone => 3-Chloro-2-methylmaleylacetate. 3-Chloro-2-methyldienelactone + H2O <=> 3-Chloro-2-methylmaleylacetate (R09220, EC 3.1.1.45). Catalysed by carboxymethylenebutenolidase: BCCGELA001_08950, BCCGELA001_27350.
* 2-Chloro-5-methyl-cis-dienelactone => 2-Chloro-5-methylmaleylacetate. 2-Chloro-5-methyl-cis-dienelactone + H2O <=> 2-Chloro-5-methylmaleylacetate (R09222, EC 3.1.1.45). Catalysed by carboxymethylenebutenolidase: BCCGELA001_08950, BCCGELA001_27350.
* 2-Chloro-5-methylmaleylacetate => 5-Methylmaleylacetate. 2-Chloro-5-methylmaleylacetate + NADH + H+ <=> 5-Methylmaleylacetate + NAD+ + Hydrochloric acid (R09223, EC 1.3.1.32). Catalysed by maleylacetate reductase: BCCGELA001_14855, BCCGELA001_34680.
* 5-Methylmaleylacetate => 2-Methyl-3-oxoadipate. 5-Methylmaleylacetate + NADH + H+ <=> 2-Methyl-3-oxoadipate + NAD+ (R09224, EC 1.3.1.32). Catalysed by maleylacetate reductase: BCCGELA001_14855, BCCGELA001_34680.
